Cell wall biosynthesis in Fusobacterium nucleatum subsp. vincentii 3_1_36A2
Subsystem of AGORA 1.03 Fusobacterium nucleatum subsp. vincentii 3_1_36A2, a genome-scale metabolic model of Fusobacterium nucleatum subsp. vincentii 3_1_36A2. It holds 29 reactions and 18 genes.

1. CDP-glycerol polyglycerophosphate glycerophosphotransferase
   N-Acetyl-beta-D-mannosaminyl-1,4-N-acetyl-D- glucosaminyldiphosphoundecaprenol + 45 CDPglycerol ⇌ 45 CMP + 45 H+ + Prenol-45n teichoic acid  (cytosol)
   Genes: 68766.4.peg.1950

2. Ethanolamine ammonia-lyase, EC 4.3.1.7
   Ethanolamine → acetaldehyde + Ammonium  (cytosol)
   Genes: 68766.4.peg.66 or 68766.4.peg.65

3. glucosamine-1-phosphate N-acetyltransferase, EC 2.3.1.157, 2.3.1.4
   Acetyl-CoA + D-Glucosamine 1-phosphate → N-Acetyl-D-glucosamine 1-phosphate + CoA + H+  (cytosol)
   Genes: 68766.4.peg.110

4. Hexadecanoyl(palmitoyl)-glycerol-3-phosphate O-acyltransferase
   Glycerol 3-phosphate + fa6coa,Iso-C16:0 CoA Isohexadecanoyl-CoA ⇌ 1-hexadecanoyl-sn-glycerol 3-phosphate + CoA  (cytosol)
   Genes: 68766.4.peg.720 and 68766.4.peg.414

5. phosphoglucosamine mutase, EC 5.4.2.10
   D-Glucosamine 1-phosphate ⇌ D-Glucosamine 6-phosphate  (cytosol)
   Genes: 68766.4.peg.737 or 68766.4.peg.1530

6. Stearoyl-glycerol-3-phosphate O-acyltransferase
   Glycerol 3-phosphate + Stearoyl-CoA (n-C18:0CoA) → 1-octadecanoyl-sn-glycerol 3-phosphate + CoA  (cytosol)
   Genes: 68766.4.peg.720 and 68766.4.peg.414

7. Tetradecanoyl-CoA(myristoyl)-glycerol-3-phosphate O-acyltransferase
   Glycerol 3-phosphate + Tetradecanoyl-CoA (n-C14:0CoA) ⇌ 1-tetradecanoyl-sn-glycerol 3-phosphate + CoA  (cytosol)
   Genes: 68766.4.peg.720 and 68766.4.peg.414

8. DTDP-4-Dehydrorhamnose 3, 5-Epimerase, EC 5.1.3.13
   dTDP-4-dehydro-6-deoxy-alpha-D-glucose(2-) → dTDP-4-dehydro-6-deoxy-L-mannose(2-)  (cytosol)
   Genes: 68766.4.peg.1964

9. myristoyl-lipoteichoic acid synthesis (n=24), linked, unsubstituted
   24 CDPglycerol + Diglucosyl-1,2 dimyristoylglycerol ⇌ 24 CMP + 24 H+ + Myristoyllipoteichoic acid (n=24), linked, unsubstituted  (cytosol)
   Genes: 68766.4.peg.1950

10. palmitoyl-lipoteichoic acid synthesis (n=24), linked, unsubstituted
   24 CDPglycerol + Diglucosyl-1,2 dipalmitoylglycerol ⇌ 24 CMP + 24 H+ + Palmitoyllipoteichoic acid (n=24), linked, unsubstituted  (cytosol)
   Genes: 68766.4.peg.1950

11. stearoyl-lipoteichoic acid synthesis (n=24), linked, unsubstituted
   24 CDPglycerol + Diglucosyl-1,2 distearoylglycerol ⇌ 24 CMP + 24 H+ + Stearoyllipoteichoic acid (n=24), linked, unsubstituted  (cytosol)
   Genes: 68766.4.peg.1950

12. anteisopentadecanoyl-lipoteichoic acid synthesis (n=24), linked, unsubstituted
   24 CDPglycerol + Diglucosyl-1,2 dianteisopentadecanoylglycerol ⇌ Anteisopentadecanoyllipoteichoic acid (n=24), linked, unsubstituted + 24 CMP + 24 H+  (cytosol)
   Genes: 68766.4.peg.1950

13. anteisoheptadecanoyl-lipoteichoic acid synthesis (n=24), linked, unsubstituted
   24 CDPglycerol + Diglucosyl-1,2 dianteisoheptadecanoylglycerol ⇌ Anteisoheptadecanoyllipoteichoic acid (n=24), linked, unsubstituted + 24 CMP + 24 H+  (cytosol)
   Genes: 68766.4.peg.1950

14. isotetradecanoyl-lipoteichoic acid synthesis (n=24), linked, unsubstituted
   24 CDPglycerol + Diglucosyl-1,2 diisotetradecanoylglycerol ⇌ 24 CMP + 24 H+ + Isotetradecanoyllipoteichoic acid (n=24), linked, unsubstituted  (cytosol)
   Genes: 68766.4.peg.1950

15. isopentadecanoyl-lipoteichoic acid synthesis (n=24), linked, unsubstituted
   24 CDPglycerol + Diglucosyl-1,2 diisopentadecanoylglycerol ⇌ 24 CMP + 24 H+ + Isopentadecanoyllipoteichoic acid (n=24), linked, unsubstituted  (cytosol)
   Genes: 68766.4.peg.1950

16. isohexadecanoyl-lipoteichoic acid synthesis (n=24), linked, unsubstituted
   24 CDPglycerol + Diglucosyl-1,2 diisohexadecanoylglycerol ⇌ 24 CMP + 24 H+ + Isohexadecanoyllipoteichoic acid (n=24), linked, unsubstituted  (cytosol)
   Genes: 68766.4.peg.1950

17. isoheptadecanoyl-lipoteichoic acid synthesis (n=24), linked, unsubstituted
   24 CDPglycerol + Diglucosyl-1,2 diisoheptadecanoylglycerol ⇌ 24 CMP + 24 H+ + Isoheptadecanoyllipoteichoic acid (n=24), linked, unsubstituted  (cytosol)
   Genes: 68766.4.peg.1950

18. UDP-N-acetylenolpyruvoylglucosamine reductase, EC 1.3.1.98
   H+ + NADPH + UDP-N-acetyl-3-O-(1-carboxyvinyl)-D-glucosamine → NADP+ + UDP-N-acetylmuramate  (cytosol)
   Genes: 68766.4.peg.1804

19. UDP-N-acetylmuramoyl-L-alanine synthetase, EC 6.3.2.8
   L-alanine + ATP + UDP-N-acetylmuramate → ADP + H+ + phosphate + UDP-N-acetylmuramoyl-L-alanine  (cytosol)
   Genes: 68766.4.peg.1805

20. UDP-N-acetylmuramoyl-L-alanyl-D-glutamate synthetase, EC 6.3.2.9
   ATP + D-Glutamate + UDP-N-acetylmuramoyl-L-alanine → ADP + H+ + phosphate + UDP-N-acetylmuramoyl-L-alanyl-D-glutamate  (cytosol)
   Genes: 68766.4.peg.1807

21. UDP-N-acetylmuramoyl-L-alanyl-D-glutamyl-meso-2,6-diaminopimelate synthetase, EC 6.3.2.13
   meso-2,6-Diaminoheptanedioate + ATP + UDP-N-acetylmuramoyl-L-alanyl-D-glutamate → ADP + H+ + phosphate + UDP-N-acetylmuramoyl-L-alanyl-D-gamma-glutamyl-meso-2,6-diaminopimelate  (cytosol)
   Genes: 68766.4.peg.1334

22. UDP-N-acetylmuramoyl-L-alanyl-D-glutamyl-meso-2,6-diaminopimeloyl-D-alanyl-D-alanine synthetase, EC 6.3.2.10
   D-Alanyl-D-alanine + ATP + UDP-N-acetylmuramoyl-L-alanyl-D-gamma-glutamyl-meso-2,6-diaminopimelate → ADP + H+ + phosphate + UDP-N-acetylmuramoyl-L-alanyl-D-glutamyl-meso-2,6-diaminopimeloyl-D-alanyl-D-alanine  (cytosol)
   Genes: 68766.4.peg.1809

23. phospho-N-acetylmuramoyl-pentapeptide-transferase (meso-2,6-diaminopimelate), EC 2.7.8.13
   Undecaprenyl phosphate + UDP-N-acetylmuramoyl-L-alanyl-D-glutamyl-meso-2,6-diaminopimeloyl-D-alanyl-D-alanine → Undecaprenyl-diphospho-N-acetylmuramoyl-L-alanyl-D-glutamyl-meso-2,6-diaminopimeloyl-D-alanyl-D-alanine + UMP  (cytosol)
   Genes: 68766.4.peg.1808

24. UDP-N-acetylglucosamine-N-acetylmuramyl-(pentapeptide)pyrophosphoryl-undecaprenol N-acetylglucosamine transferase, EC 2.4.1.227
   UDP-N-acetyl-alpha-D-glucosamine(2-) + Undecaprenyl-diphospho-N-acetylmuramoyl-L-alanyl-D-glutamyl-meso-2,6-diaminopimeloyl-D-alanyl-D-alanine → H+ + Undecaprenyl-diphospho-N-acetylmuramoyl-(N-acetylglucosamine)-L-ala-D-glu-meso-2,6-diaminopimeloyl-D-ala-D-ala + UDP  (cytosol)
   Genes: 68766.4.peg.1806

25. Peptidoglycan subunit synthesis
   Peptidoglycan polymer (n-1 subunits) + H+ + Undecaprenyl-diphospho-N-acetylmuramoyl-(N-acetylglucosamine)-L-ala-D-glu-meso-2,6-diaminopimeloyl-D-ala-D-ala → Peptidoglycan polymer (n subunits) + CO2 + Undecaprenyl diphosphate  (cytosol)
   Genes: 68766.4.peg.711

26. undecaprenyl-diphosphatase
   H2O + Undecaprenyl diphosphate → H+ + phosphate + Undecaprenyl phosphate  (cytosol)
   Genes: 68766.4.peg.1965

27. phospho-N-acetylmuramoyl-pentapeptide-transferase (gamma-glutamate), EC 2.7.8.13
   UDP-N-acetylmuramoyl-L-alanyl-gamma-D-glutamyl-L-lysyl-D-alanyl-D-alanine + Undecaprenyl phosphate → Undecaprenyl-diphospho-N-acetylmuramoyl-L-alanyl-gamma-D-glutamyl-L-lysyl-D-alanyl-D-alanine + UMP  (cytosol)
   Genes: 68766.4.peg.1808

28. UDP-N-acetylglucosamine-N-acetylmuramyl-(pentapeptide)pyrophosphoryl-undecaprenol N-acetylglucosamine transferase, EC 2.4.1.227
   Undecaprenyl-diphospho-N-acetylmuramoyl-L-alanyl-gamma-D-glutamyl-L-lysyl-D-alanyl-D-alanine + UDP-N-acetyl-alpha-D-glucosamine(2-) → H+ + Undecaprenyl-diphospho-N-acetylmuramoyl-(N-acetylglucosamine)-L-alanyl-gamma-D-glutamyl-L-lysyl-D-alanyl-D-alanine + UDP  (cytosol)
   Genes: 68766.4.peg.1806

29. Undecaprenyl diphosphate synthase, EC 2.5.1, 2.5.1.31, 2.5.1.
   Farnesyl diphosphate + 8 Isopentenyl diphosphate → 8 Diphosphate + Undecaprenyl diphosphate  (cytosol)

Genes: 68766.4.peg.1950, 68766.4.peg.66, 68766.4.peg.65, 68766.4.peg.110, 68766.4.peg.720, 68766.4.peg.414, 68766.4.peg.1808, 68766.4.peg.711, 68766.4.peg.737, 68766.4.peg.1530, 68766.4.peg.1964, 68766.4.peg.1334, 68766.4.peg.1806, 68766.4.peg.1807, 68766.4.peg.1805, 68766.4.peg.1804, 68766.4.peg.1965, 68766.4.peg.1809